One subsystem of KBase model GCF_001263175.1, a genome-scale metabolic model of Vulgatibacter incomptus: 11 reactions and 6 genes.
The model file names no subsystems; reactions are grouped by the subsystem or pathway that their identifiers have in BiGG, VMH, KEGG or MetaCyc, so a group may be only a fragment of its pathway.

1. ATP:pantothenate 4'-phosphotransferase, EC 2.7.1.33
   ATP + PAN <-> ADP + H+ + 4-phosphopantothenate  (cytosol)
   Genes: AKJ08_RS10080

2. (R)-4'-Phosphopantothenate:L-cysteine ligase, EC 6.3.2.5
   CTP + L-Cysteine + 4-phosphopantothenate -> PPi + CMP + 2 H+ + (R)-4'-Phosphopantothenoyl-L-cysteine  (cytosol)
   Genes: AKJ08_RS10025

3. N-[(R)-4'-Phosphopantothenoyl]-L-cysteine carboxy-lyase, EC 4.1.1.36
   H+ + (R)-4'-Phosphopantothenoyl-L-cysteine -> CO2 + Phosphopantetheine  (cytosol)
   Genes: AKJ08_RS10025

4. ATP:pantetheine-4'-phosphate adenylyltransferase, EC 2.7.7.3
   ATP + Phosphopantetheine <-> PPi + Dephospho-CoA  (cytosol)
   Genes: AKJ08_RS04290

5. ATP:dephospho-CoA 3'-phosphotransferase, EC 2.7.1.24
   ATP + Dephospho-CoA -> ADP + CoA + H+  (cytosol)
   Genes: AKJ08_RS00850

6. (R)-4'-Phosphopantothenate:L-cysteine ligase, EC 6.3.2.5, 6.3.2.51
   ATP + L-Cysteine + 4-phosphopantothenate -> PPi + AMP + 2 H+ + (R)-4'-Phosphopantothenoyl-L-cysteine  (cytosol)
   Genes: AKJ08_RS10025

7. (R)-Pantoate:NADP+ 2-oxidoreductase, EC 1.1.1.169
   NADP + Pantoate <-> NADPH + H+ + 2-Dehydropantoate  (cytosol)
   Genes: AKJ08_RS15595

8. 5,10-Methylenetetrahydrofolate:3-methyl-2-oxobutanoate hydroxymethyltransferase, EC 2.1.2.11
   H2O + 3-Methyl-2-oxobutanoate + 5-10-Methylenetetrahydrofolate <-> Tetrahydrofolate + 2-Dehydropantoate  (cytosol)
   Genes: AKJ08_RS10780

9. CoA:apo-[acyl-carrier-protein] pantetheinephosphotransferase, EC 2.7.8.-, 2.7.8.7
   CoA + apo-ACP -> Adenosine 3-5-bisphosphate + ACP  (cytosol)

10. 2,3-Dihydroxy-3-methylbutanoate:NADP+ oxidoreductase (isomerizing), EC 1.1.1.86
   NADPH + H+ + ALCTT -> NADP + 2,3-Dihydroxy-isovalerate  (cytosol)

11. 2,3-Dihydroxy-3-methylbutanoate hydro-lyase, EC 4.2.1.9
   2,3-Dihydroxy-isovalerate -> H2O + 3-Methyl-2-oxobutanoate  (cytosol)

Genes: AKJ08_RS10025, AKJ08_RS00850, AKJ08_RS04290, AKJ08_RS10080, AKJ08_RS15595, AKJ08_RS10780

Subsystem: Pantothenate and CoA biosynthesis